One subsystem of Filifactor alocis ATCC 35896 (cgj-tang/MAMBO_MCMC_run), a genome-scale metabolic model of Filifactor alocis ATCC 35896: 154 reactions and 14 genes (part 1 of 2).
The model file names no subsystems; reactions are grouped by the subsystem or pathway that their identifiers have in BiGG, VMH, KEGG or MetaCyc, so a group may be only a fragment of its pathway.

1. 14-methyl-hexa-decanoyl-ACP[acyl-carrier-protein] transferase, EC 2.3.1.180
   14-methyl-hexa-decanoyl-ACP + Coenzyme A <=> acyl carrier protein + fa12coa,Anteiso-C17:0 CoA Anteisoheptadecanoyl-CoA  (cytosol)
   Genes: g.26890.CDS.1289 [g3]

2. 2-methylbutanoyl-CoA[acyl-carrier-protein] transferase, EC 2.3.1.180
   2-methylbutanoyl-CoA(4-) + acyl carrier protein <=> 2-methylbutanoyl-ACP,2-methylbutyryl-ACP + Coenzyme A  (cytosol)
   Genes: g.26890.CDS.1289 [g3]

3. 12-methyl-tetra-decanoyl-ACP[acyl-carrier-protein] transferase, EC 2.3.1.180
   12-methyl-tetra-decanoyl-ACP + Coenzyme A <=> acyl carrier protein + fa4coa,Anteiso-C15:0 CoA Anteisopentadecanoyl-CoA  (cytosol)
   Genes: g.26890.CDS.1289 [g3]

4. 2-methylpropionyl-CoA[acyl-carrier-protein] transferase, EC 2.3.1.180
   acyl carrier protein + isobutyryl-CoA(4-) <=> 2-methylpropionyl-ACP,isobutyryl-ACP + Coenzyme A  (cytosol)
   Genes: g.26890.CDS.1289 [g3]

5. 14-methyl-pentadecanoyl-ACP[acyl-carrier-protein] transferase, EC 2.3.1.180
   14-methyl-pentadecanoyl-ACP + Coenzyme A <=> acyl carrier protein + fa6coa,Iso-C16:0 CoA Isohexadecanoyl-CoA  (cytosol)
   Genes: g.26890.CDS.1289 [g3]

6. 15-methyl-hexa-decanoyl-ACP[acyl-carrier-protein] transferase, EC 2.3.1.180
   15-methyl-hexa-decanoyl-ACP + Coenzyme A <=> acyl carrier protein + fa11coa, Iso-C17:0 CoA Isoheptadecanoyl-CoA  (cytosol)
   Genes: g.26890.CDS.1289 [g3]

7. 13-methyl-tetra-decanoyl-ACP[acyl-carrier-protein] transferase, EC 2.3.1.180
   13-methyl-tetra-decanoyl-ACP + Coenzyme A <=> acyl carrier protein + fa3coa,Iso-C15:0 CoA Isopentadecanoyl-CoA  (cytosol)
   Genes: g.26890.CDS.1289 [g3]

8. 12-methyl-tridecanoyl-ACP[acyl-carrier-protein] transferase, EC 2.3.1.180
   12-methyl-tridecanoyl-ACP + Coenzyme A <=> acyl carrier protein + fa1coa,Iso-C14:0 CoA Isotetradecanoyl-CoA  (cytosol)
   Genes: g.26890.CDS.1289 [g3]

9. 3-methylbutanoyl-CoA[acyl-carrier-protein] transferase, EC 2.3.1.180
   acyl carrier protein + Isovaleryl-CoA <=> 3-methylbutanoyl-ACP,isovaleryl-ACP + Coenzyme A  (cytosol)
   Genes: g.26890.CDS.1289 [g3]

10. hexadecanoyl-ACP[acyl-carrier-protein] transferase, EC 2.3.1.180
   Coenzyme A + Palmitoyl-ACP (n-C16:0ACP) <=> acyl carrier protein + Palmitoyl-CoA (n-C16:0CoA)  (cytosol)
   Genes: g.26890.CDS.1289 [g3]

11. stearyl-ACP[acyl-carrier-protein] transferase, EC 2.3.1.180
   Coenzyme A + Octadecanoyl-ACP (n-C18:0ACP) <=> acyl carrier protein + Stearoyl-CoA (n-C18:0CoA)  (cytosol)
   Genes: g.26890.CDS.1289 [g3]

12. tetradecanoyl-ACP[acyl-carrier-protein] transferase, EC 2.3.1.180
   Coenzyme A + Myristoyl-ACP (n-C14:0ACP) <=> acyl carrier protein + Tetradecanoyl-CoA (n-C14:0CoA)  (cytosol)
   Genes: g.26890.CDS.1289 [g3]

13. myristoyl-1-acylglycerol-3-phosphate O-acyltransferase, EC 2.3.1.51
   1-tetradecanoyl-sn-glycerol 3-phosphate + Tetradecanoyl-CoA (n-C14:0CoA) => Coenzyme A + 1,2-ditetradecanoyl-sn-glycerol 3-phosphate  (cytosol)
   Genes: g.26890.CDS.1532 [g25]

14. CDP-diacylglycerol synthetase (n-C14:0), EC 2.7.7.41
   CTP + proton + 1,2-ditetradecanoyl-sn-glycerol 3-phosphate => CDP-1,2-ditetradecanoylglycerol + Diphosphate  (cytosol)
   Genes: g.26890.CDS.873 [g115]

15. Phosphatidylglycerol synthase (n-C14:0), EC 2.7.8.5
   CDP-1,2-ditetradecanoylglycerol + Glycerol 3-phosphate => CMP + proton + Phosphatidylglycerophosphate (ditetradecanoyl, n-C14:0)  (cytosol)
   Genes: g.26890.CDS.15 [g270]

16. Phosphatidylserine syntase (n-C14:0), EC 2.7.8.8
   CDP-1,2-ditetradecanoylglycerol + L-serine => CMP + proton + phosphatidylserine (ditetradecanoyl, n-C14:0)  (cytosol)
   Genes: g.26890.CDS.478 [g286]

17. Phosphatidylserine decarboxylase (n-C14:0), EC 4.1.1.65
   proton + phosphatidylserine (ditetradecanoyl, n-C14:0) => carbon dioxide + phosphatidylethanolamine (ditetradecanoyl, n-C14:0)  (cytosol)
   Genes: g.26890.CDS.100 [g10]

18. stearoyl-1-acylglycerol-3-phosphate O-acyltransferase, EC 2.3.1.51
   1-octadecanoyl-sn-glycerol 3-phosphate + Stearoyl-CoA (n-C18:0CoA) => Coenzyme A + 1,2-dioctadecanoyl-sn-glycerol 3-phosphate  (cytosol)
   Genes: g.26890.CDS.1532 [g25]

19. CDP-diacylglycerol synthetase (n-C18:0), EC 2.7.7.41
   CTP + proton + 1,2-dioctadecanoyl-sn-glycerol 3-phosphate => CDP-1,2-dioctadecanoylglycerol + Diphosphate  (cytosol)
   Genes: g.26890.CDS.873 [g115]

20. Phosphatidylglycerol synthase (n-C18:0), EC 2.7.8.5
   CDP-1,2-dioctadecanoylglycerol + Glycerol 3-phosphate => CMP + proton + Phosphatidylglycerophosphate (dioctadecanoyl, n-C18:0)  (cytosol)
   Genes: g.26890.CDS.15 [g270]

21. phosphatidylglycerol phosphate phosphatase (n-C18:0), EC 3.1.3.27
   Water + Phosphatidylglycerophosphate (dioctadecanoyl, n-C18:0) => Phosphatidylglycerol (dioctadecanoyl, n-C18:0) + hydrogenphosphate  (cytosol)
   Genes: Unknown [g4]

22. stearoyl-cardiolipin synthase, EC 2.7.8.-
   2 Phosphatidylglycerol (dioctadecanoyl, n-C18:0) <=> cardiolipin (tetraoctadecanoyl, n-C18:0) + Glycerol  (cytosol)
   Genes: g.26890.CDS.329 [g98]

23. myristoyl-cardiolipin synthase, EC 2.7.8.-
   2 Phosphatidylglycerol (ditetradecanoyl, n-C14:0) <=> cardiolipin (tetratetradecanoyl, n-C14:0) + Glycerol  (cytosol)
   Genes: g.26890.CDS.329 [g98]

24. palmitoyl-cardiolipin synthase, EC 2.7.8.-
   2 Phosphatidylglycerol (dihexadecanoyl, n-C16:0) <=> cardiolipin (tetrahexadecanoyl, n-C16:0) + Glycerol  (cytosol)
   Genes: g.26890.CDS.329 [g98]

25. anteisopentadecanoyl-cardiolipin synthase, EC 2.7.8.-
   2 Phosphatidylglycerol (12-methyl-tetradecanoyl, anteiso-C15) <=> cardiolipin (12-methyl-tetradecanoyl, anteiso-C15) + Glycerol  (cytosol)
   Genes: g.26890.CDS.329 [g98]

26. anteisoheptadecanoyl-cardiolipin synthase, EC 2.7.8.-
   2 Phosphatidylglycerol (14-methyl-hexadecanoyl, anteiso-C17) <=> cardiolipin (14-methyl-hexadecanoyl, anteiso-C17) + Glycerol  (cytosol)
   Genes: g.26890.CDS.329 [g98]

27. isotetradecanoyl-cardiolipin synthase, EC 2.7.8.-
   2 Phosphatidylglycerol (12-methyltridecanoyl, iso-C14) <=> cardiolipin (12-methyl-tridecanoyl, iso-C14) + Glycerol  (cytosol)
   Genes: g.26890.CDS.329 [g98]

28. isopentadecanoyl-cardiolipin synthase, EC 2.7.8.-
   2 Phosphatidylglycerol (13-methyltetradecanoyl, iso-C15) <=> cardiolipin (13-methyl-tetradecanoyl, iso-C15) + Glycerol  (cytosol)
   Genes: g.26890.CDS.329 [g98]

29. isohexadecanoyl-cardiolipin synthase, EC 2.7.8.-
   2 Phosphatidylglycerol (14-methylpentadecanoyl, iso-C16) <=> cardiolipin (14-methyl-pentadecanoyl, iso-C16) + Glycerol  (cytosol)
   Genes: g.26890.CDS.329 [g98]

30. isoheptadecanoyl-cardiolipin synthase, EC 2.7.8.-
   2 Phosphatidylglycerol (15-methyl-hexadecanoyl, iso-C17) <=> cardiolipin (15-methyl-hexadecanoyl, iso-C17) + Glycerol  (cytosol)
   Genes: g.26890.CDS.329 [g98]

31. Phosphatidylserine syntase (n-C18:0), EC 2.7.8.8
   CDP-1,2-dioctadecanoylglycerol + L-serine => CMP + proton + phosphatidylserine (dioctadecanoyl, n-C18:0)  (cytosol)
   Genes: g.26890.CDS.478 [g286]

32. Phosphatidylserine decarboxylase (n-C18:0), EC 4.1.1.65
   proton + phosphatidylserine (dioctadecanoyl, n-C18:0) => carbon dioxide + phosphatidylethanolamine (dioctadecanoyl, n-C18:0)  (cytosol)
   Genes: g.26890.CDS.100 [g10]

33. Phosphatidate phosphatase (n-C18:0), EC 3.1.3.4
   Water + 1,2-dioctadecanoyl-sn-glycerol 3-phosphate => 1,2-Diacyl-sn-glycerol (dioctadecanoyl, n-C18:0) + hydrogenphosphate  (cytosol)

34. palmitoyl-1-acylglycerol-3-phosphate O-acyltransferase, EC 2.3.1.51
   1-hexadecanoyl-sn-glycerol 3-phosphate + Palmitoyl-CoA (n-C16:0CoA) => Coenzyme A + 1,2-dihexadecanoyl-sn-glycerol 3-phosphate  (cytosol)
   Genes: g.26890.CDS.1532 [g25]

35. CDP-diacylglycerol synthetase (n-C16:0), EC 2.7.7.41
   CTP + proton + 1,2-dihexadecanoyl-sn-glycerol 3-phosphate => CDP-1,2-dihexadecanoylglycerol + Diphosphate  (cytosol)
   Genes: g.26890.CDS.873 [g115]

36. Phosphatidylglycerol synthase (n-C16:0), EC 2.7.8.5
   CDP-1,2-dihexadecanoylglycerol + Glycerol 3-phosphate => CMP + proton + Phosphatidylglycerophosphate (dihexadecanoyl, n-C16:0)  (cytosol)
   Genes: g.26890.CDS.15 [g270]

37. Phosphatidylserine syntase (n-C16:0), EC 2.7.8.8
   CDP-1,2-dihexadecanoylglycerol + L-serine => CMP + proton + phosphatidylserine (dihexadecanoyl, n-C16:0)  (cytosol)
   Genes: g.26890.CDS.478 [g286]

38. Phosphatidylserine decarboxylase (n-C16:0), EC 4.1.1.65
   proton + phosphatidylserine (dihexadecanoyl, n-C16:0) => carbon dioxide + phosphatidylethanolamine (dihexadecanoyl, n-C16:0)  (cytosol)
   Genes: g.26890.CDS.100 [g10]

39. isotetradecanoyl-1-acylglycerol-3-phosphate O-acyltransferase, EC 2.3.1.51
   1-isotetradecanoyl-sn-glycerol 3-phosphate (12-methyl-tridecanoyl, iso-C14) + fa1coa,Iso-C14:0 CoA Isotetradecanoyl-CoA => Coenzyme A + proton + 1,2-diisotetradecanoyl-sn-glycerol 3-phosphate (12-methyl-tridecanoyl, iso-C14)  (cytosol)
   Genes: g.26890.CDS.1532 [g25]

40. isotetradecanoyl-phosphatidate cytidylyltransferase, EC 2.7.7.41
   CTP + proton + 1,2-diisotetradecanoyl-sn-glycerol 3-phosphate (12-methyl-tridecanoyl, iso-C14) => CDP-1,2-diisotetradecanoylglycerol (12-methyl-tridecanoyl, iso-C14) + Diphosphate  (cytosol)
   Genes: g.26890.CDS.873 [g115]

41. isotetradecanoyl-CDPdiacylglycerolsn-glycerol-3-phosphate 3-phosphatidyltransferase, EC 2.7.8.5
   CDP-1,2-diisotetradecanoylglycerol (12-methyl-tridecanoyl, iso-C14) + Glycerol 3-phosphate => CMP + proton + Phosphatidylglycerophosphate (12-methyltridecanoyl, iso-C14)  (cytosol)
   Genes: g.26890.CDS.15 [g270]

42. isotetradecanoyl-CDPdiacylglycerol-serine O-phosphatidyltransferase, EC 2.7.8.8
   CDP-1,2-diisotetradecanoylglycerol (12-methyl-tridecanoyl, iso-C14) + L-serine => CMP + proton + Phosphatidylserine (12-methyl-tridecanoyl, iso-C14)  (cytosol)
   Genes: g.26890.CDS.478 [g286]

43. isotetradecanoyl-phosphatidylserine decarboxylase, EC 4.1.1.65
   proton + Phosphatidylserine (12-methyl-tridecanoyl, iso-C14) => carbon dioxide + Phosphatidylethanolamine (12-methyl-tridecanoyl, iso-C14)  (cytosol)
   Genes: g.26890.CDS.100 [g10]

44. isotetradecanoyl-glycerol-3-phosphate O-acyltransferase, EC 2.3.1.15
   Glycerol 3-phosphate + proton + fa1coa,Iso-C14:0 CoA Isotetradecanoyl-CoA => 1-isotetradecanoyl-sn-glycerol 3-phosphate (12-methyl-tridecanoyl, iso-C14) + Coenzyme A  (cytosol)
   Genes: g.26890.CDS.1776 [g173] and g.26890.CDS.1755 [g172]

45. isopentadecanoyl-1-acylglycerol-3-phosphate O-acyltransferase, EC 2.3.1.51
   1-isopentadecanoyl-sn-glycerol 3-phosphate (13-methyl-tetradecanoyl, iso-C15) + fa3coa,Iso-C15:0 CoA Isopentadecanoyl-CoA => Coenzyme A + proton + 1,2-diisopentadecanoyl-sn-glycerol 3-phosphate (13-methyl-tetradecanoyl, iso-C15)  (cytosol)
   Genes: g.26890.CDS.1532 [g25]

46. isopentadecanoyl-phosphatidate cytidylyltransferase, EC 2.7.7.41
   CTP + proton + 1,2-diisopentadecanoyl-sn-glycerol 3-phosphate (13-methyl-tetradecanoyl, iso-C15) => CDP-1,2-diisopentadecanoylglycerol (13-methyl-tetradecanoyl, iso-C15) + Diphosphate  (cytosol)
   Genes: g.26890.CDS.873 [g115]

47. isopentadecanoyl-CDPdiacylglycerolsn-glycerol-3-phosphate 3-phosphatidyltransferase, EC 2.7.8.5
   CDP-1,2-diisopentadecanoylglycerol (13-methyl-tetradecanoyl, iso-C15) + Glycerol 3-phosphate => CMP + proton + Phosphatidylglycerophosphate (13-methyltetradecanoyl, iso-C15)  (cytosol)
   Genes: g.26890.CDS.15 [g270]

48. isopentadecanoyl-CDPdiacylglycerol-serine O-phosphatidyltransferase, EC 2.7.8.8
   CDP-1,2-diisopentadecanoylglycerol (13-methyl-tetradecanoyl, iso-C15) + L-serine => CMP + proton + Phosphatidylserine (13-methyl-tetradecanoyl, iso-C15)  (cytosol)
   Genes: g.26890.CDS.478 [g286]

49. isopentadecanoyl-phosphatidylserine decarboxylase, EC 4.1.1.65
   proton + Phosphatidylserine (13-methyl-tetradecanoyl, iso-C15) => carbon dioxide + Phosphatidylethanolamine (13-methyl-tetradecanoyl, iso-C15)  (cytosol)
   Genes: g.26890.CDS.100 [g10]

50. isopentadecanoyl-glycerol-3-phosphate O-acyltransferase, EC 2.3.1.15
   Glycerol 3-phosphate + proton + fa3coa,Iso-C15:0 CoA Isopentadecanoyl-CoA => 1-isopentadecanoyl-sn-glycerol 3-phosphate (13-methyl-tetradecanoyl, iso-C15) + Coenzyme A  (cytosol)
   Genes: g.26890.CDS.1776 [g173] and g.26890.CDS.1755 [g172]

51. isoheptadecanoyl-1-acylglycerol-3-phosphate O-acyltransferase, EC 2.3.1.51
   1-isoheptadecanoyl-sn-glycerol 3-phosphate (15-methyl-hexadecanoyl, iso-C17) + fa11coa, Iso-C17:0 CoA Isoheptadecanoyl-CoA => Coenzyme A + 1,2-diisoheptadecanoyl-sn-glycerol 3-phosphate (15-methyl-hexadecanoyl, iso-C17)  (cytosol)
   Genes: g.26890.CDS.1532 [g25]

52. isoheptadecanoyl-phosphatidate cytidylyltransferase, EC 2.7.7.41
   CTP + proton + 1,2-diisoheptadecanoyl-sn-glycerol 3-phosphate (15-methyl-hexadecanoyl, iso-C17) => CDP-1,2-diisoheptadecanoylglycerol (15-methyl-hexadecanoyl, iso-C17) + Diphosphate  (cytosol)
   Genes: g.26890.CDS.873 [g115]

53. isoheptadecanoyl-CDPdiacylglycerolsn-glycerol-3-phosphate 3-phosphatidyltransferase, EC 2.7.8.5
   CDP-1,2-diisoheptadecanoylglycerol (15-methyl-hexadecanoyl, iso-C17) + Glycerol 3-phosphate => CMP + proton + Phosphatidylglycerophosphate (15-methyl-hexadecanoyl, iso-C17)  (cytosol)
   Genes: g.26890.CDS.15 [g270]

54. isoheptadecanoyl-Phosphatidylglycerophosphate phosphohydrolase, EC 3.1.3.27
   Water + Phosphatidylglycerophosphate (15-methyl-hexadecanoyl, iso-C17) => Phosphatidylglycerol (15-methyl-hexadecanoyl, iso-C17) + hydrogenphosphate  (cytosol)
   Genes: Unknown [g4]

55. isoheptadecanoyl-CDPdiacylglycerol-serine O-phosphatidyltransferase, EC 2.7.8.8
   CDP-1,2-diisoheptadecanoylglycerol (15-methyl-hexadecanoyl, iso-C17) + L-serine => CMP + proton + Phosphatidylserine (15-methyl-hexadecanoyl, iso-C17)  (cytosol)
   Genes: g.26890.CDS.478 [g286]

56. isoheptadecanoyl-phosphatidylserine decarboxylase, EC 4.1.1.65
   proton + Phosphatidylserine (15-methyl-hexadecanoyl, iso-C17) => carbon dioxide + Phosphatidylethanolamine (15-methyl-hexadecanoyl, iso-C17)  (cytosol)
   Genes: g.26890.CDS.100 [g10]

57. isoheptadecanoyl-phosphatidic acid phosphatase, EC 3.1.3.4
   Water + 1,2-diisoheptadecanoyl-sn-glycerol 3-phosphate (15-methyl-hexadecanoyl, iso-C17) => 1,2-Diisoheptadecanoyl-sn-glycerol + hydrogenphosphate  (cytosol)
   Genes: Unknown [g4]

58. isoheptadecanoyl-glycerol-3-phosphate O-acyltransferase, EC 2.3.1.15
   Glycerol 3-phosphate + fa11coa, Iso-C17:0 CoA Isoheptadecanoyl-CoA => 1-isoheptadecanoyl-sn-glycerol 3-phosphate (15-methyl-hexadecanoyl, iso-C17) + Coenzyme A  (cytosol)
   Genes: g.26890.CDS.1755 [g172] and g.26890.CDS.1776 [g173]

59. isohexadecanoyl-1-acylglycerol-3-phosphate O-acyltransferase, EC 2.3.1.51
   1-isohexadecanoyl-sn-glycerol 3-phosphate (14-methyl-pentadecanoyl, iso-C16) + fa6coa,Iso-C16:0 CoA Isohexadecanoyl-CoA => Coenzyme A + proton + 1,2-diisohexadecanoyl-sn-glycerol 3-phosphate (14-methyl-pentadecanoyl, iso-C16)  (cytosol)
   Genes: g.26890.CDS.1532 [g25]

60. isohexadecanoyl-phosphatidate cytidylyltransferase, EC 2.7.7.41
   CTP + proton + 1,2-diisohexadecanoyl-sn-glycerol 3-phosphate (14-methyl-pentadecanoyl, iso-C16) => CDP-1,2-diisohexadecanoylglycerol (14-methyl-pentadecanoyl, iso-C16) + Diphosphate  (cytosol)
   Genes: g.26890.CDS.873 [g115]

61. isohexadecanoyl-CDPdiacylglycerolsn-glycerol-3-phosphate 3-phosphatidyltransferase, EC 2.7.8.5
   CDP-1,2-diisohexadecanoylglycerol (14-methyl-pentadecanoyl, iso-C16) + Glycerol 3-phosphate => CMP + proton + Phosphatidylglycerophosphate (14-methylpentadecanoyl, iso-C16)  (cytosol)
   Genes: g.26890.CDS.15 [g270]

62. isohexadecanoyl-CDPdiacylglycerol-serine O-phosphatidyltransferase, EC 2.7.8.8
   CDP-1,2-diisohexadecanoylglycerol (14-methyl-pentadecanoyl, iso-C16) + L-serine => CMP + proton + Phosphatidylserine (14-methyl-pentadecanoyl, iso-C16)  (cytosol)
   Genes: g.26890.CDS.478 [g286]

63. isohexadecanoyl-phosphatidylserine decarboxylase, EC 4.1.1.65
   proton + Phosphatidylserine (14-methyl-pentadecanoyl, iso-C16) => carbon dioxide + Phosphatidylethanolamine (14-methyl-pentadecanoyl, iso-C16)  (cytosol)
   Genes: g.26890.CDS.100 [g10]

64. isohexadecanoyl-glycerol-3-phosphate O-acyltransferase, EC 2.3.1.15
   Glycerol 3-phosphate + proton + fa6coa,Iso-C16:0 CoA Isohexadecanoyl-CoA => 1-isohexadecanoyl-sn-glycerol 3-phosphate (14-methyl-pentadecanoyl, iso-C16) + Coenzyme A  (cytosol)
   Genes: g.26890.CDS.1755 [g172] and g.26890.CDS.1776 [g173]

65. anteisopentadecanoyl-1-acylglycerol-3-phosphate O-acyltransferase, EC 2.3.1.51
   1-anteisopentadecanoyl-sn-glycerol 3-phosphate (12-methyl-tetradecanoyl, anteiso-C15) + fa4coa,Anteiso-C15:0 CoA Anteisopentadecanoyl-CoA => Coenzyme A + proton + 1,2-dianteisopentadecanoyl-sn-glycerol 3-phosphate (12-methyl-tetradecanoyl, anteiso-C15)  (cytosol)
   Genes: g.26890.CDS.1532 [g25]

66. anteisopentadecanoyl-phosphatidate cytidylyltransferase, EC 2.7.7.41
   CTP + proton + 1,2-dianteisopentadecanoyl-sn-glycerol 3-phosphate (12-methyl-tetradecanoyl, anteiso-C15) => CDP-1,2-dianteisopentadecanoylglycerol (12-methyl-tetradecanoyl, anteiso-C15) + Diphosphate  (cytosol)
   Genes: g.26890.CDS.873 [g115]

67. anteisopentadecanoyl-CDPdiacylglycerolsn-glycerol-3-phosphate 3-phosphatidyltransferase, EC 2.7.8.5
   CDP-1,2-dianteisopentadecanoylglycerol (12-methyl-tetradecanoyl, anteiso-C15) + Glycerol 3-phosphate => CMP + proton + Phosphatidylglycerophosphate (12-methyl-tetradecanoyl, anteiso-C15)  (cytosol)
   Genes: g.26890.CDS.15 [g270]

68. anteisopentadecanoyl-CDPdiacylglycerol-serine O-phosphatidyltransferase, EC 2.7.8.8
   CDP-1,2-dianteisopentadecanoylglycerol (12-methyl-tetradecanoyl, anteiso-C15) + L-serine => CMP + proton + Phosphatidylserine (12-methyl-tetradecanoyl, anteiso-C15)  (cytosol)
   Genes: g.26890.CDS.478 [g286]

69. anteisopentadecanoyl-phosphatidylserine decarboxylase, EC 4.1.1.65
   proton + Phosphatidylserine (12-methyl-tetradecanoyl, anteiso-C15) => carbon dioxide + Phosphatidylethanolamine (12-methyl-tetradecanoyl, anteiso-C15)  (cytosol)
   Genes: g.26890.CDS.100 [g10]

70. anteisopentadecanoyl-glycerol-3-phosphate O-acyltransferase, EC 2.3.1.15
   fa4coa,Anteiso-C15:0 CoA Anteisopentadecanoyl-CoA + Glycerol 3-phosphate + proton => 1-anteisopentadecanoyl-sn-glycerol 3-phosphate (12-methyl-tetradecanoyl, anteiso-C15) + Coenzyme A  (cytosol)
   Genes: g.26890.CDS.1755 [g172] and g.26890.CDS.1776 [g173]

71. anteisoheptadecanoyl-1-acylglycerol-3-phosphate O-acyltransferase, EC 2.3.1.51
   1-anteisoheptadecanoyl-sn-glycerol 3-phosphate (14-methyl-hexadecanoyl, anteiso-C17) + fa12coa,Anteiso-C17:0 CoA Anteisoheptadecanoyl-CoA => Coenzyme A + 1,2-dianteisoheptadecanoyl-sn-glycerol 3-phosphate (14-methyl-hexadecanoyl, anteiso-C17)  (cytosol)
   Genes: g.26890.CDS.1532 [g25]

72. anteisoheptadecanoyl-phosphatidate cytidylyltransferase, EC 2.7.7.41
   CTP + proton + 1,2-dianteisoheptadecanoyl-sn-glycerol 3-phosphate (14-methyl-hexadecanoyl, anteiso-C17) => CDP-1,2-dianteisoheptadecanoylglycerol (14-methyl-hexadecanoyl, anteiso-C17) + Diphosphate  (cytosol)
   Genes: g.26890.CDS.873 [g115]

73. anteisoheptadecanoyl-CDPdiacylglycerolsn-glycerol-3-phosphate 3-phosphatidyltransferase, EC 2.7.8.5
   CDP-1,2-dianteisoheptadecanoylglycerol (14-methyl-hexadecanoyl, anteiso-C17) + Glycerol 3-phosphate => CMP + proton + Phosphatidylglycerophosphate (14-methyl-hexadecanoyl, anteiso-C17)  (cytosol)
   Genes: g.26890.CDS.15 [g270]

74. anteisoheptadecanoyl-Phosphatidylglycerophosphate phosphohydrolase, EC 3.1.3.27
   Water + Phosphatidylglycerophosphate (14-methyl-hexadecanoyl, anteiso-C17) => Phosphatidylglycerol (14-methyl-hexadecanoyl, anteiso-C17) + hydrogenphosphate  (cytosol)
   Genes: Unknown [g4]

75. anteisoheptadecanoyl-CDPdiacylglycerol-serine O-phosphatidyltransferase, EC 2.7.8.8
   CDP-1,2-dianteisoheptadecanoylglycerol (14-methyl-hexadecanoyl, anteiso-C17) + L-serine => CMP + proton + Phosphatidylserine (14-methyl-hexadecanoyl, anteiso-C17)  (cytosol)
   Genes: g.26890.CDS.478 [g286]

Subsystem: Glycerophospholipid metabolism